Exchange/demand reaction in Escherichia coli 2722950
Subsystem of AGORA2 Escherichia coli 2722950, a genome-scale metabolic model of Escherichia coli 2722950, version 2.01. It holds 583 reactions and 110 genes.

1. Demand for ATP, Cytosolic (DM_atp_c_)
   ATP + H2O → ADP + H+ + phosphate  (cytosol)

2. DNA replication (dreplication)
   → DNA replication  (cytosol)
   Genes: unknown gene and EC2722950_RS07385 and (WP_001555060.1 or EC2722950_RS18120) and EC2722950_RS23195 and (WP_000072067.1 or EC2722950_RS21440) and unknown gene and EC2722950_RS22600 and (EC2722950_RS13600 or WP_001394518.1) and unknown genes and EC2722950_RS08195 and EC2722950_RS21980 and EC2722950_RS17870 and unknown genes and EC2722950_RS21450 and (EC2722950_RS21455 or WP_000059111.1) and EC2722950_RS04625 and EC2722950_RS03870 and unknown gene and EC2722950_RS02215 and EC2722950_RS17930 and EC2722950_RS05230

3. Protein biosynthesis (pbiosynthesis)
   → Protein biosynthesis  (cytosol)
   Genes: EC2722950_RS19295 and EC2722950_RS15180 and EC2722950_RS18615 and EC2722950_RS19345 and EC2722950_RS19355 and (EC2722950_RS02940 or EC2722950_RS19280) and EC2722950_RS19380 and EC2722950_RS19270 and (WP_000004473.1 or EC2722950_RS19220) and EC2722950_RS19335 and EC2722950_RS06290 and EC2722950_RS01385 and EC2722950_RS07335 and EC2722950_RS19370 and EC2722950_RS14680 and EC2722950_RS19350 and EC2722950_RS19300 and EC2722950_RS11505 and EC2722950_RS21030 and EC2722950_RS02140 and EC2722950_RS15575 and EC2722950_RS01370 and EC2722950_RS24055 and unknown gene and EC2722950_RS21035 and EC2722950_RS19495 and EC2722950_RS24045 and unknown gene and EC2722950_RS06480 and EC2722950_RS19385 and EC2722950_RS15195 and EC2722950_RS19255 and (EC2722950_RS23575 or EC2722950_RS16630) and EC2722950_RS19290 and EC2722950_RS19275 and EC2722950_RS11555 and EC2722950_RS19305 and EC2722950_RS22800 and EC2722950_RS10000 and EC2722950_RS18935 and unknown gene and EC2722950_RS24355 and EC2722950_RS05475 and EC2722950_RS19715 and EC2722950_RS19500 and EC2722950_RS04635 and EC2722950_RS22795 and EC2722950_RS10410 and EC2722950_RS19340 and EC2722950_RS20635 and (EC2722950_RS02945 or EC2722950_RS22605) and EC2722950_RS10425 and EC2722950_RS12995 and EC2722950_RS21460 and EC2722950_RS02235 and EC2722950_RS18720 and EC2722950_RS19375 and EC2722950_RS19390 and EC2722950_RS19365 and EC2722950_RS19360 and EC2722950_RS10415 and EC2722950_RS19320 and EC2722950_RS18930 and EC2722950_RS20630 and EC2722950_RS24060 and EC2722950_RS19325 and EC2722950_RS19265 and unknown gene and EC2722950_RS22805 and EC2722950_RS18715 and EC2722950_RS19330 and EC2722950_RS10395 and EC2722950_RS10400 and EC2722950_RS19310 and EC2722950_RS19315 and EC2722950_RS04145 and EC2722950_RS18115

4. RNA transcription (rtranscription)
   → RNA transcription  (cytosol)
   Genes: EC2722950_RS22815 and unknown gene and (EC2722950_RS21465 or WP_000239730.1) and EC2722950_RS14965 and EC2722950_RS19260 and EC2722950_RS18070 and unknown gene and (WP_001506288.1 or EC2722950_RS18125) and unknown gene and EC2722950_RS14085 and EC2722950_RS22810 and EC2722950_RS15185 and (EC2722950_RS18635 or WP_001031057.1)

Boundary reactions, cytosol, leaves the system: 4-Hydroxy-benzyl alcohol; 5-deoxyribose; 5-Methylthio-D-ribose; S-Adenosyl-4-methylthio-2-oxobutanoate; glycolaldehyde; Hydroquinone; Sodium; Biotin; 5-Deoxyadenosine; glycine betaine; KDO(2)-lipid IV(A) with laurate; [ThiS protein].

Boundary reactions, cytosol, both ways: 4,5-dihydroxy-2,3-pentanedione; Produced biomass; Peptidoglycan polymer (n-1 subunits); 5,6-Dimethylbenzimidazole; Sulfur; Thiocarboxy-[ThiS protein].

Boundary reactions, extracellular space, both ways: 1,5-Diaminopentane; 1-hydroxy S-ibuprofen; 1-hydroxy S-ibuprofen-glucuronide; 1-OH-midazolam-glucuronide; 1-OH-midazolam; 2-Dehydro-3-deoxy-D-gluconate; 2-Demethylmenaquinone 8; 2-hydroxy-atorvastatin-acid / ortho-hydroxy-atorvastatin acid; 2-hydroxy-atorvastatin-acyl-glucuronide; 2-hydroxy-atorvastatin-lactone / ortho-hydroxy-atorvastatin lactone; 2-hydroxy-atorvastatin-lactone-glucuronide; 2-hydroxy-S-ibuprofen; 2-hydroxy S-ibuprofen-glucuronide; 2-Hydroxyphenylacetate; 2-Oxobutanoate; 2-Hydroxycarbamazepine; 2-Hydroxy Carbamazepine Glucuronide; 2-Hydroxymetronidazole; 2-Hydroxymetronidazole Glucuronide; L-dopa; 3-hydroxy S-ibuprofen; 3-hydroxy S-ibuprofen-glucuronide; 3-methoxy-acetaminophen; 3-Hydroxycarbamazepine; 3-Hydroxy Carbamazepine Glucuronide; 3-Hydroxydesloratadine; 3-Hydroxydesloratadine Glucuronide; 3-Hydroxy N-Desethylamiodarone (3-Hydroxy_MDEA) (M8); 3-Hydroxy N-Desethylamiodarone Glucuronide (3-Hydroxy_MDEA_Glc) (M15); 3-Hydroxymorphinan; 3-Hydroxymorphinan O-Glucuronide; 4-Aminobutanoate; 4-Aminobenzoate; 4-Dehydroxytempol; 4-Dehydroxytempol 1-O-Glucuronide; 4-OH-midazolam-glucuronide; (4-hydroxyphenyl)acetaldehyde; 4-Hydroxydiclofenac; 4-Hydroxydiclofenac Glucuronide; 4-Hydroxybenzyl Ketoprofen; 4-Hydroxybenzyl Ketoprofen Glucuronide; 4-Hydroxy Levamisole (M1); 4-Hydroxy Levamisole Glucuronide; 4-Hydroxymethamphetamine; 4-Hydroxymethamphetamine Glucuronide; 4-Hydroxypropanolol; 4-Hydroxypropranolol Glucuronide; 4-Hydroxytriazolam; 4-Hydroxy Triazolam Glucuronide; 4-Hydroxyvoriconazole; 4-Hydroxyvoriconazole Glucuronide; 4-OH-midazolam; 5-Aminosalicylic Acid (Mesalamine); 5-Fluorouracil; 5-Methyltetrahydrofolate; 5-Hydroxy-Sulfapyridine; 5-Hydroxy-Sulfapyridine-O-Glucuronide; 5-hydroxy-fluvastatin; 5-hydroxy-fluvastatin-glucuronide; 6-beta-OH-gliclazide; 6-beta-OH-gliclazide-glucuronide; 6-hydroxy-fluvastatin; 6-hydroxy-fluvastatin-glucuronide; 7-Aminoclonazepam; 7-beta-OH-gliclazide; 7-beta-OH-gliclazide-glucuronide; 7-Dehydrochenodeoxycholate; 3alpha,12alpha-Dihydroxy-7-oxo-5beta-cholanate; 7-hydroxy-Efavirenz; 7-hydroxy-Efavirenz Glucuronide; 8,14-Dihydroxyefavirenz; 8,14-Dihydroxyefavirenz Glucuronide; 8-hydroxy-Efavirenz; 8-hydroxy-Efavirenz Glucuronide; chenodeoxycholate; L-cysteate(1-); N-Hydroxylated Phenacetin; N-Hydroxylated Phenacetin Glucuronide; R-6-Hydroxywarfarin; R-6-Hydroxywarfarin Glucuronate; R-7-Hydroxywarfarin; R-7-Hydroxy Warfarin Glucuronate; R-8-Hydroxywarfarin; R-8-Hydroxywarfarin Glucuronate; S-4-Hydroxywarfarin; S-4-Hydroxywarfarin Glucuronate; S-6-Hydroxywarfarin; S-6-Hydroxywarfarin Glucuronate; Acetate; N-Acetyl-5-Aminosalicylic Acid; Acetyl 4-Aminobenzoylglycine; Acetyl 4-Aminobenzoylglycine Glucuronide; Acetoacetate; Acetaldehyde; N-acetyl-D-glucosamine; N-Acetylisoniazid; acetaminophen/ paracetamol; Acetaminophen Glucuronide; Acetaminophen glucuronide; Adenosine; Adenosylcobalamin; 2-Oxoglutarate; D-alanine; L-alanine; L-alanyl-L-aspartate; L-alanyl-L-glutamine; L-alanyl-L-glutamate; L-alanylglycine; L-alanyl-L-histidine; L-alanyl-L-leucine; L-alanyl-L-threonine; Allantoin; 4-Hydroxyalprazolam; 4-Hydroxyalprazolam Glucuronide; Alpha-Hydroxyalprazolam; Alpha-Hydroxyalprazolam Glucuronide; Desmethylalfentanil (AM14); Desmethylalfentanil Glucuronide (AM14 Glucuronide); AM1c (cyclosporine); AM1c-glucuronide (cyclosporine); N-(4-Hydroxyphenyl)Propanamide (AM5); N-(4-Hydroxyphenyl)Propanamide Glucuronide (AM5 Glucuronide); Desmethylnoralfentanil (AM6); Desmethylnoralfentanil Glucuronide (AM6 Glucuronide); Amiodarone; Carboxylamiodarone (M12); Carboxylamiodarone Glucuronide (M19); Amiodarone Glucuronide (M16); 4-Aminobenzoylglycine; 4-Aminobenzoylglycine Glucuronide; Oxidation Product Of M3 M6; Amantadine M6 Glucuronide; 7-Amino Nitrozepam; L-arabinose; Arbutin; L-arginine; L-asparagine; arsenite; arsenate; L-aspartate; atorvastatin-acid; atorvastatin-acyl-glucuronide / G2; atorvastatin-ether-glucuronide -G1; atorvastatin-lactone; atorvastatin-lactone-ether-glucuronide / G3; (Bis-(P-Hydroxyphenyl)-Pyridyl-2-Methane; Bis-(P-Hydroxy-Phenyl)-Pyridyl-2-Methane Glucuronide; BILR 355; BILR M10; BILR M12.

Boundary reactions, extracellular space, both ways: BILR M14; BILR M15; BILR M16; BILR M7; Bosentan; Bosentan Glucuronide; Biotin; Butyrate; butanesulfonate; benzoate; Benzoic Acid Glucuronide; Benzamide; calcium(2+); S-carboxy ibuprofen; S-carboxy ibuprofen glucuronide; Cob(I)alamin; Cob(II)alamin; Carbamazepine; Carbamazepine Glucuronide; Cadmium; CD6168; CD6168 Glucuronide; L-cysteinylglycine; Chloramphenicol; Chloramphenicol 3-Glucuronide; Choline; Cholate; Citrate; Chloride; Celecoxib; Carboxycelecoxib; Carboxycelecoxib Glucuronide; Celecoxib Glucuronide; Clopidogrel Carboxylic Acid; Clopidogrel Acyl-Beta-D-Glucuronide; Carbon dioxide; Co2+; L-Carnitine; cerivastatin-M1; cerivastatin-M23; cytosine; Cu2+; cerivastatin-M1-glucuronide; cerivastatin-M23-glucuronide; Cyanate; Cytidine; Clonazepam; Deaminated Amiodarone (M5); Deaminated Amiodarone Glucuronide (M14); 2-deoxyadenosine; Diclofenac; Diclofenac Acyl Glucuronide; deoxycholic acid; Deoxycytidine; Di-N-Desethylamiodarone (DDEA); Di-N-Desethylamiodarone Glucuronide Conjugate (DDEA_Glc); Desmethylastemizole; Desmethylastemozole Glucuronide; Gemcitabine; 2,2-Difluorodeoxyuridine; glycochenodeoxycholate; Deoxyguanosine; 2,3-dihydroxicinnamic acid; 3-(2,3-Dihydroxyphenyl)propanoate; Digoxin; Digoxin 16-Glucuronide; Deoxyinosine; Deleobuvir; Deleobuvir Glucuronide; Dimethylamine; Dimethyl sulfide; Dimethyl sulfoxide; 5-O-Desmethyl Donepezil; 6-O-Desmethyldonepezil; Donepezil Metabolite M11; Donepezil Metabolite M12; Donepezil Metabolite M13; Donepezil Metabolite M14; Donepezil Metabolite M9; Etravarine Dihydroxylated (M4, M5, M6); Etravarine Dihydroxylated Glucuronide; Dihydroxyvoriconazole; Dihydroxyvoriconazole Glucuronide; Dopamine; 2-deoxy-D-ribose; Deoxyuridine; Dextrorphan; Dextrorphan O-Glucuronide; Efavirenz; Efavirenz Glucuronide; Eltrombopag; Eltrombopag Glucuronide (M2); Eltrombopag M3 (Glucuronide Conjugate); Eltrombopag M4 (Glucuronide Conjugate); Estradiol c; 17beta-estradiol 3-glucosiduronic acid; Estriol c; 16-Glucuronide-estriol; Estrone cytosol; estrone 3-glucosiduronic acid; Ethanolamine; ethanesulfonate; Ethanol; Ezetimibe; Ezetimibe Glucuronide; formaldehyde; 5-Fluorocytosine; Fe2+; Fe3+; Ferrichrome; Folate; Formate; D-Fructose; D-Fructuronate; L-Fucose 1-phosphate; Fumarate; fluvastatin; fluvstatin-glucuronide; des-isopropyl-dihydro-fluvastatin-tetranor; des-isopropyl-dihydro-fluvastatin-tetranor-glucuronide; D-Glucose 6-phosphate; D-Galactose; D-Galactarate; D-Galactonate; galactitol; D-Galacturonate; D-Glucosamine; gamma-butyrobetaine; glycocholate; glucuronide-conjugate of 3-methoxy-acetaminophen; D-glucose; D-gluconate; D-glucarate(2-); D-glucuronate; L-glutamine; Galantamine; Galantamine Glucuronide; L-glutamate; Glycine; Glycyl-L-asparagine; Glycyl-L-aspartate; glycine betaine; Glycerol; Glycerol 3-phosphate; glycolate; Gly-Cys; Glycyl-L-glutamine; Glycyl-L-glutamate; Glycylleucine; Glycyl-L-methionine.

Boundary reactions, extracellular space, both ways: Glycylphenylalanine; Glycylproline; Glycyl-L-tyrosine; Gemfibrozil; Gemfibrozil 1-O-Beta-Glucuronide; Gemfibrozil M1 (4-Ring Hydroxylated Metabolite); Gemfibrozil M2 (Benzyl Alcohol Metabolite); Gemfibrozil M3 (Benzoic Acid Metabolite); M3 Glucuronide; M2 Glucuronide; M1 Glucuronide; Guanosine; glucuronide-thiomethyl-acetaminophen conjugate; proton; Hydrogen; Water; Hexadecanoate (n-C16:0); hexanesulfonate; Hg2+; L-histidine; Hesperetin; Hesperetin 3,7-Diglucuronide; Hesperetin 3-O-Glucuronide (Aglycone Of Hesperidin); Hesperetin 3-O-Sulfate; Hesperetin 3-O-Glucuronide 7-Sulfate; Hesperetin 7-O-Glucuronide (Aglycone Of Hesperidin); Hesperetin 7-O-Sulfate; Hesperetin 7-O-Glucuronide 3-Sulfate; Hypoxanthine; ibuprofen-S; ibuprofen acyl glucuronide; L-Idonate; L-isoleucine; Indomethacin; Indomethacin Glucuronide; indole-3-acetate; Indole; Inosine; Indinavir; Indanyl Glucuronide M1; Isethionic acid; Isoniazid; Isosorbide 5-Mononitrate; Isosorbide 5-Mononitrate 2-Beta-D-Glucuronide; potassium; Ketoprofen (2-(3-Benzoylphenyl)Propionic Acid); Ketoprofen Glucuronide; D-lactate; L-lactate; Lactulose; Lactose; L-leucine; Losartan-E3174/ losartan-M6; Losartan; Losartan-N1-glucuronide; Losartan-M4 (glucuronide derivative); Losartan-N2-glucuronide / Losartan-M7; L-lysine; L-malate; Maltose; Maltohexaose; maltotriose; D-Mannose; D-Mannose 6-phosphate; mannotriose (beta-1,4); Midazolam; Midazolam Glucuronide; Midazolam-Glucuronide; Melibiose; methanol; D-Methionine; L-methionine; L-methionyl-L-alanine; L-methionine-R-sulfoxide; L-Methionine Sulfoxide; magnesium; Misonidazole; Misonidazole Glucuronide; Mn2+; D-Mannitol; 3-(n-Morpholino)Propanesulfonic Acid; Menaquinone 7; Menaquinone 8; Morphine; Morphine 3-Glucuronide; Morphine 6-Glucuronide; methanesulfonate; Metronidazole; Metronidazole Beta-D-Glucuronide; Sodium; Nicotinate; Nicotinamide; Nitrosochloramphenicol; Ammonium; NMN; Nitrite; Nitrate; Nisoldipine (M5); Nisoldipine (M5) Glucuronide; Norverapamil; Norverapamil Glucuronide; Nitrazepam, Benzalin, Neozepam; O2; octadecanoate (n-C18:0); O-Desmethylepigalantamine; O-Desmethylepigalantamine Glucuronide; O-Desmethylgalantamine; O-Desmethylgalantamine Glucuronide; Etravarine Monohydroxylated (M1, M2, M3); Etravarine Monohydroxylated Glucuronide (M7); P-Hydroxyphenobarbital; Phenobarbital O-Glucuronide; Ornithine; oxalate(2-); phenylacetate; Lead; p-Cresol; L-phenylalanine; Protoheme; p-hydroxyphenylpropionic acid; 3-(3-Hydroxyphenyl)Propionate Glucuronide; Phenacetin Glucuronide; hydrogenphosphate; Pimelate; (R)-Pantothenate; Propionate; Diphosphate; Phenylpropanoate; L-proline; Probenecid; Probenecid Acyl Beta-D-Glucuronide; Prontosil; Prontosil Glucuronide; Propranolol; Propranolol Glucuronide; Paroxetine Mi; Paroxetine Mii; Paroxetine Mii Glucuronide; Paroxetine Mi Glucuronide; Putrescine; pitavastatin; pitavastatin-glucuronide; pravastatin; pravastatin glucuronide; Pyridoxamine; Pyridoxal; Pyridoxine; R406; Lactam N-Glucuronide Of R406; R529.

Boundary reactions, extracellular space, both ways: Glucuronide R529; R788 (Fostamatinib); Regorafenib; regorafenib-N-ß-glucuronide; Repaglinide; Repaglinide Acyl-Beta-D-Glucuronide; D-ribose; Riboflavin; L-Rhamnose; SKF 104557 (N-Despropyl Ropinirole); SKF 104557 Carbamyl Glucuronide; SKF 96990; SKF 96990 Glucuronide; Hydroxy Ropinirole; SKF 89124 Glucuronide; rosuvastatin; rosuvastatin-glucuronide; Salicin; Sb-611855 (Intermediate Of M3); Sb_Y (Intermediate Of M4); D-glucitol; SCH 488128; SCH 57871; SCH 57871 Glucuronide; selenate; selenite; D-serine; L-serine; Nw 1689 (N-Dealkylated Safinamide); Nw 1689 Acyl Glucuronide; Sulfathiazole; Sulfathiazole Glucuronide; Siroheme; simvastatin-acyl-glucuronide; 2-Sulfamoylacetylphenol; 2-Sulfamoylacetylphenol Glucuronide; simvastatin dihydroxy acid form; SN-38; SN38 glucuronide; sulfate; Spermidine; Sulfinpyrazone; Sulfinpyrazone Glucuronide; Sulfinpyrazone Sulfone; Sulfinpyrazone Sulfone Glucuronide; Sitagliptin; Sitagliptin M3 (Ether Glucuronide Conjugate Of A Hydroxylated Derivative); Sitagliptin M4 (N-Carbomyl Glucuronide Conjugate); Stachyose; Succinate; Sucrose; sulfoacetate; D-Tagaturonate; N-(2-Methyl-3-Chlorophenyl)-Anthranilic Acid; Taurine; taurocholate; taurochenodeoxycholate; Taurodeoxycholic acid; Troglitazone; Troglitazone Glucuronide; 5,6,7,8-Tetrahydrofolate; Thiamin; L-threonine; thiomethyl-sulphoxide-conjugate-acetaminophen; Thymidine; Tolfenamic Acid; Tolfenamic Acid 1A; Tolfenamic Acid 1B; Tolfenamic Acid 1X; Tolfenamic Acid 2; Tolfenamic Acid 2A; Tolfenamic Acid 3; Tolfenamic Acid 4; N-(2-Hydroxymethyl-3-Chlorophenyl)-Anthranilic Acid; N-(2-Hydroxymethyl-3-Chloro-4-Hydroxyphenyl)-Anthranilic Acid; N-(2-Formyl-3-Chlorophenyl) Anthranilic Acid; N-(2-Methyl-3- Chloro-4-Hydroxyphenyl)-Anthranilic Acid; Tolfenamic Acid M4A; N-(2-Methyl-3-Chloro-5-Hydroxyphenyl)-Anthranilic Acid; Tolfenamic Acid M5A; Tolfenamic Acid M5B; N-(2-Carboxy-3-Chlorophenyl)-Anthranilic Acid; N-(2-Methyl-3-Chloro-4-Metoxyphenyl)-Anthranilic Acid; Telmisartan; Telmisartan Glucuronide; trimethylamine; thiomethyl-conjugate-acetaminophen; Trimethylamine N-oxide; Tolcapone; Tolcapone N-Acetyl Amino Metabolite; Tolcapone N-Acetyl Amino Glucuronide; Tolcapone Amine Derivative; Tolcapone Amine Glucuronide; Tolcapone 3-Beta-D-Glucuronide; Tempol 1-O-Glucuronide And 4-O-Glucoside; Tempol 4-O-Glucoside; Tempol 4-O-Glucuronide; Tempol Hydroxylamine; Trehalose; L-tryptophan; thiomethyl-sulphoxide-acetaminophen-glucuronide; thiosulfate(2-); tetradecanoate (n-C14:0); L-tyrosine; uracil; Uridine; L-valine; Xanthine; xanthosine; aldehydo-D-xylose; Zinc.

Genes: EC2722950_RS07385, WP_001555060.1, EC2722950_RS18120, EC2722950_RS23195, WP_000072067.1, EC2722950_RS21440, EC2722950_RS22600, EC2722950_RS13600, WP_001394518.1, EC2722950_RS08195, EC2722950_RS21980, EC2722950_RS17870, EC2722950_RS21450, EC2722950_RS21455, WP_000059111.1, EC2722950_RS04625, EC2722950_RS03870, EC2722950_RS02215, EC2722950_RS17930, EC2722950_RS05230, EC2722950_RS19295, EC2722950_RS15180, EC2722950_RS18615, EC2722950_RS19345, EC2722950_RS19355, EC2722950_RS02940, EC2722950_RS19280, EC2722950_RS19380, EC2722950_RS19270, WP_000004473.1, EC2722950_RS19220, EC2722950_RS19335, EC2722950_RS06290, EC2722950_RS01385, EC2722950_RS07335, EC2722950_RS19370, EC2722950_RS14680, EC2722950_RS19350, EC2722950_RS19300, EC2722950_RS11505, EC2722950_RS21030, EC2722950_RS02140, EC2722950_RS15575, EC2722950_RS01370, EC2722950_RS24055, EC2722950_RS21035, EC2722950_RS19495, EC2722950_RS24045, EC2722950_RS06480, EC2722950_RS19385, EC2722950_RS15195, EC2722950_RS19255, EC2722950_RS23575, EC2722950_RS16630, EC2722950_RS19290, EC2722950_RS19275, EC2722950_RS11555, EC2722950_RS19305, EC2722950_RS22800, EC2722950_RS10000, EC2722950_RS18935, EC2722950_RS24355, EC2722950_RS05475, EC2722950_RS19715, EC2722950_RS19500, EC2722950_RS04635, EC2722950_RS22795, EC2722950_RS10410, EC2722950_RS19340, EC2722950_RS20635, EC2722950_RS02945, EC2722950_RS22605, EC2722950_RS10425, EC2722950_RS12995, EC2722950_RS21460, EC2722950_RS02235, EC2722950_RS18720, EC2722950_RS19375, EC2722950_RS19390, EC2722950_RS19365, EC2722950_RS19360, EC2722950_RS10415, EC2722950_RS19320, EC2722950_RS18930, EC2722950_RS20630, EC2722950_RS24060, EC2722950_RS19325, EC2722950_RS19265, EC2722950_RS22805, EC2722950_RS18715, EC2722950_RS19330, EC2722950_RS10395, EC2722950_RS10400, EC2722950_RS19310, EC2722950_RS19315, EC2722950_RS04145, EC2722950_RS18115, EC2722950_RS22815, EC2722950_RS21465, WP_000239730.1, EC2722950_RS14965, EC2722950_RS19260, EC2722950_RS18070, WP_001506288.1, EC2722950_RS18125, EC2722950_RS14085, EC2722950_RS22810, EC2722950_RS15185, EC2722950_RS18635, WP_001031057.1